Cardiolipin Biosynthesis CL(15:0/a-15:0/18:0/a-21:0) (SMP0222369)

Organism: Homo sapiens
Category: Metabolite Pathway / Metabolic

Description
Cardiolipin (CL) is an important component of the inner mitochondrial membrane where it constitutes about 20% of the total lipid composition. It is essential for the optimal function of numerous enzymes that are involved in mitochondrial energy metabolism (Wikipedia). Cardiolipin biosynthesis occurs mainly in the mitochondria, but there also exists an alternative synthesis route for CDP-diacylglycerol that takes place in the endoplasmic reticulum. This second route may supplement this pathway. All membrane-localized enzymes are coloured dark green in the image. First, dihydroxyacetone phosphate (or glycerone phosphate) from glycolysis is used by the cytosolic enzyme glycerol-3-phosphate dehydrogenase [NAD(+)] to synthesize sn-glycerol 3-phosphate. Second, the mitochondrial outer membrane enzyme glycerol-3-phosphate acyltransferase esterifies an acyl-group to the sn-1 position of sn-glycerol 3-phosphate to form 1-acyl-sn-glycerol 3-phosphate (lysophosphatidic acid or LPA). Third, the enzyme 1-acyl-sn-glycerol-3-phosphate acyltransferase converts LPA into phosphatidic acid (PA or 1,2-diacyl-sn-glycerol 3-phosphate) by esterifying an acyl-group to the sn-2 position of the glycerol backbone. PA is then transferred to the inner mitochondrial membrane to continue cardiolipin synthesis. Fourth, magnesium-dependent phosphatidate cytidylyltransferase catalyzes the conversion of PA into CDP-diacylglycerol. Fifth, CDP-diacylglycerol--glycerol-3-phosphate 3-phosphatidyltransferase synthesizes phosphatidylglycerophosphate (PGP). Sixth, phosphatidylglycerophosphatase and protein-tyrosine phosphatase dephosphorylates PGP to form phosphatidylglycerol (PG). Last, cardiolipin synthase catalyzes the synthesis of cardiolipin by transferring a phosphatidyl group from a second CDP-diacylglycerol to PG. It requires a divalent metal cation cofactor.

Proteins
Glycerol-3-phosphate dehydrogenase [NAD(+)], cytoplasmic (GPD1, P21695); 1-Acyl-sn-glycerol-3-phosphate acyltransferase epsilon (AGPAT5, Q9NUQ2); Phosphatidate cytidylyltransferase 2 (CDS2, O95674); CDP-diacylglycerol--glycerol-3-phosphate 3-phosphatidyltransferase, mitochondrial (PGS1, Q32NB8); Phosphatidylglycerophosphatase and protein-tyrosine phosphatase 1 (PTPMT1, Q8WUK0); Cardiolipin synthase (CRLS1, Q9UJA2); Glycerol-3-phosphate acyltransferase

Genes in the diagram
GPAM

Metabolites
CDP-DG(15:0/15:0); Coenzyme A; Cytidine monophosphate; Cytidine triphosphate; Dihydroxyacetone phosphate; Glycerol 3-phosphate; Hydrogen Ion; LysoPA(15:0/0:0); NAD; NADH; Oleoyl-CoA; PA(15:0/15:0); PG(16:0/16:0); PGP(15:0/15:0); Phosphate; Pyrophosphate; Tetradecanoyl-CoA ; Water

Reactions among these elements
1. Dihydroxyacetone phosphate + NADH => Glycerol 3-phosphate + NAD; enzyme: Glycerol-3-phosphate dehydrogenase [NAD(+)], cytoplasmic (GPD1)
2. CDP-DG(15:0/15:0) + Glycerol 3-phosphate => PGP(15:0/15:0) + Cytidine monophosphate; enzyme: CDP-diacylglycerol--glycerol-3-phosphate 3-phosphatidyltransferase, mitochondrial

References
PMID 16678169, PMID 21173190, PMID 22409430, PMID 18238778, PMID 24549054, PMID 7772607, PMID 14702039, PMID 17974005